SRR9205757.asm1 (Gibbons-Lab/2021_microbiome_course_data): Nucleotide Salvage Pathway
Organism: an organism or community that the file does not name
118 reactions and 58 genes.
The model file names no subsystems; reactions are grouped by the subsystem or pathway that their identifiers have in BiGG, VMH, KEGG or MetaCyc, so a group may be only a fragment of its pathway.

1. 3'-nucleotidase (CMP) (periplasm), EC 3.1.3.6
   3 CMP + H2O → Cytidine + Phosphate  (periplasm)
   Genes: k141_86_189

2. 3'-nucleotidase (AMP) (periplasm), EC 3.1.3.6
   3 AMP + H2O → Adenosine + Phosphate  (periplasm)
   Genes: k141_86_189

3. Adenylate kinase, EC 2.7.4.3
   AMP + ATP ⇌ 2 ADP  (cytosol)
   Genes: k141_282_58

4. Adentylate kinase (GTP), EC 2.7.4.10, 2.7.4.4
   AMP + GTP ⇌ ADP + GDP  (cytosol)
   Genes: k141_282_58

5. Adenylate cyclase, EC 4.6.1.1
   ATP → CAMP + Diphosphate  (cytosol)

6. 3',5'-cyclic-nucleotide phosphodiesterase, EC 3.1.4.17, 3.1.4.53
   CAMP + H2O → AMP + H+  (cytosol)
   Genes: k141_249_70

7. ADPribose diphosphatase, EC 3.6.1.13
   ADPribose + H2O → AMP + 2 H+ + Alpha-D-Ribose 5-phosphate  (cytosol)
   Genes: k141_33_288

8. AMP nucleosidase, EC 3.2.2.4
   AMP + H2O → Adenine + Alpha-D-Ribose 5-phosphate  (cytosol)
   Genes: k141_350_11

9. Adenine phosphoribosyltransferase, EC 2.4.2.7, 2.4.2.8
   Adenine + 5-Phospho-alpha-D-ribose 1-diphosphate → AMP + Diphosphate  (cytosol)
   Genes: k141_114_87 or k141_282_59 or k141_288_376 or k141_300_296

10. Purine-nucleoside phosphorylase (Adenosine), EC 2.4.2.1
   Adenosine + Phosphate ⇌ Adenine + Alpha-D-Ribose 1-phosphate  (cytosol)
   Genes: k141_119_14 or k141_233_74

11. Purine-nucleoside phosphorylase (Deoxyadenosine), EC 2.4.2.1
   Deoxyadenosine + Phosphate ⇌ 2-Deoxy-D-ribose 1-phosphate + Adenine  (cytosol)
   Genes: k141_119_14 or k141_233_74

12. Deoxyuridine phosphorylase, EC 2.4.2.1, 2.4.2.2, 2.4.2.3, 2.4.2.4
   Deoxyuridine + Phosphate ⇌ 2-Deoxy-D-ribose 1-phosphate + Uracil  (cytosol)
   Genes: k141_119_14 or k141_233_74

13. Purine-nucleoside phosphorylase (Deoxyguanosine), EC 2.4.2.1, 2.4.2.4
   Deoxyguanosine + Phosphate ⇌ 2-Deoxy-D-ribose 1-phosphate + Guanine  (cytosol)
   Genes: k141_119_14 or k141_233_74

14. Purine-nucleoside phosphorylase (Deoxyinosine), EC 2.4.2.1, 2.4.2.4
   Deoxyinosine + Phosphate ⇌ 2-Deoxy-D-ribose 1-phosphate + Hypoxanthine  (cytosol)
   Genes: k141_119_14 or k141_233_74

15. Thymidine phosphorylase, EC 2.4.2.2, 2.4.2.4
   Phosphate + Thymidine ⇌ 2-Deoxy-D-ribose 1-phosphate + Thymine  (cytosol)
   Genes: k141_233_74

16. Hypoxanthine phosphoribosyltransferase (Hypoxanthine), EC 2.4.2.8
   Hypoxanthine + 5-Phospho-alpha-D-ribose 1-diphosphate → IMP + Diphosphate  (cytosol)
   Genes: k141_282_59

17. 5'-nucleotidase (IMP), EC 3.1.3.5, 3.1.3.99
   H2O + IMP → Inosine + Phosphate  (cytosol)
   Genes: k141_86_189

18. Purine-nucleoside phosphorylase (Inosine), EC 2.4.2.1, 2.4.2.15
   Inosine + Phosphate ⇌ Hypoxanthine + Alpha-D-Ribose 1-phosphate  (cytosol)
   Genes: k141_119_14 or k141_233_74

19. Purine-nucleoside phosphorylase (Guanosine), EC 2.4.2.1, 2.4.2.15
   Guanosine + Phosphate ⇌ Guanine + Alpha-D-Ribose 1-phosphate  (cytosol)
   Genes: k141_119_14 or k141_233_74

20. Guanine deaminase, EC 3.5.4.3
   Guanine + H2O + H+ → Ammonium + Xanthine  (cytosol)
   Genes: k141_83_38

21. Purine-nucleoside phosphorylase (Xanthosine), EC 2.4.2.-, 2.4.2.1
   Phosphate + Xanthosine ⇌ Alpha-D-Ribose 1-phosphate + Xanthine  (cytosol)
   Genes: k141_233_74

22. Xanthine phosphoribosyltransferase, EC 2.4.2.22, 2.4.2.8
   5-Phospho-alpha-D-ribose 1-diphosphate + Xanthine → Diphosphate + Xanthosine 5'-phosphate  (cytosol)
   Genes: k141_114_87 or k141_282_59

23. 5'-nucleotidase (XMP), EC 3.1.3.5
   H2O + Xanthosine 5'-phosphate → Phosphate + Xanthosine  (cytosol)
   Genes: k141_300_57 or k141_86_189

24. Guanine phosphoribosyltransferase, EC 2.4.2.22, 2.4.2.7, 2.4.2.8
   Guanine + 5-Phospho-alpha-D-ribose 1-diphosphate → GMP + Diphosphate  (cytosol)
   Genes: k141_282_59 or k141_288_376 or k141_300_296

25. Guanylate kinase (GMP:ATP), EC 2.7.4.8
   ATP + GMP ⇌ ADP + GDP  (cytosol)
   Genes: k141_142_12

26. 5'-nucleotidase (GMP), EC 3.1.3.5
   GMP + H2O → Guanosine + Phosphate  (cytosol)
   Genes: k141_300_57 or k141_86_189

27. Dihydrouracil dehydrogenase (NAD), EC 1.3.1.1
   5,6-dihydrouracil + NAD+ ⇌ H+ + NADH + Uracil  (cytosol)
   Genes: k141_111_78

28. Uracil phosphoribosyltransferase, EC 2.4.2.9
   5-Phospho-alpha-D-ribose 1-diphosphate + Uracil → Diphosphate + UMP  (cytosol)
   Genes: k141_33_357

29. 5'-nucleotidase (UMP), EC 3.1.3.5
   H2O + UMP → Phosphate + Uridine  (cytosol)
   Genes: k141_300_57 or k141_86_189

30. Uridine kinase  ATPUridine, EC 2.7.1.213, 2.7.1.48
   ATP + Uridine → ADP + H+ + UMP  (cytosol)
   Genes: k141_185_10 or k141_300_86

31. UMP kinase, EC 2.7.4.14, 2.7.4.22, 2.7.4.4
   ATP + UMP ⇌ ADP + UDP  (cytosol)
   Genes: k141_111_80 or k141_142_126 or k141_266_97 or (k141_142_126 and k141_266_97)

32. Uridine kinase (GTP:Uridine), EC 2.7.1.48
   GTP + Uridine → GDP + H+ + UMP  (cytosol)
   Genes: k141_185_10 or k141_300_86

33. Ap4A synthetase, EC 2.7.7
   2 ATP + H+ → P1,P4-Bis(5'-adenosyl) tetraphosphate + Diphosphate  (cytosol)
   Genes: k141_266_284 or k141_287_167

34. Ap4A hydrolase, EC 3.6.1.41
   P1,P4-Bis(5'-adenosyl) tetraphosphate + H2O → 2 ADP + 2 H+  (cytosol)

35. ATP amine hydrolysis (spontaneous), EC 3.5.4.17, 3.5.4.18
   ATP + H2O + H+ → ITP + Ammonium  (cytosol)
   Genes: none (spontaneous)

36. Adentylate kinase (ITP)
   AMP + ITP ⇌ ADP + IDP  (cytosol)
   Genes: k141_282_58

37. Nucleoside-triphosphatase (ITP), EC 3.6.1.5
   H2O + ITP → H+ + IDP + Phosphate  (cytosol)
   Genes: k141_266_87

38. Nucleoside triphosphate pyrophosphorylase (itp), EC 3.6.1.-, 3.6.1.8, 3.6.1.9
   H2O + ITP → H+ + IMP + Diphosphate  (cytosol)
   Genes: k141_300_150 or k141_311_38

39. Cytosine deaminase, EC 3.5.4.1
   Cytosine + H2O + H+ → Ammonium + Uracil  (cytosol)
   Genes: k141_266_105

40. Cytidylate kinase (CMP), EC 2.7.4.14, 2.7.4.25
   ATP + CMP ⇌ ADP + CDP  (cytosol)
   Genes: k141_111_80 or k141_142_126

41. Nucleoside-diphosphate kinase (ATP:CDP), EC 2.7.4.6
   ATP + CDP ⇌ ADP + CTP  (cytosol)
   Genes: k141_282_58 or k141_86_90

42. Nucleoside-triphosphatase (CTP), EC 3.6.1.15, 3.6.1.5
   CTP + H2O → CDP + H+ + Phosphate  (cytosol)
   Genes: k141_266_87

43. Pyruvate kinase(4), EC 2.7.1.40
   CDP + H+ + Phosphoenolpyruvate → CTP + Pyruvate  (cytosol)
   Genes: k141_33_238

44. Nucleoside triphosphate pyrophosphorylase (ctp), EC 3.6.1.65, 3.6.1.8, 3.6.1.9
   CTP + H2O → CMP + H+ + Diphosphate  (cytosol)
   Genes: k141_311_38 or k141_86_159

45. Ribonucleoside triphosphate reductase  CTP, EC 1.17.4.2
   CTP + Reduced thioredoxin → DCTP + H2O + Oxidized thioredoxin  (cytosol)
   Genes: k141_142_28 or k141_266_120

46. DCTP deaminase, EC 3.5.4.13
   DCTP + H2O + H+ → DUTP + Ammonium  (cytosol)
   Genes: k141_111_94

47. DUTP diphosphatase, EC 3.6.1.-, 3.6.1.23, 3.6.1.9
   DUTP + H2O → DUMP + H+ + Diphosphate  (cytosol)
   Genes: k141_288_119 or k141_311_38

48. 5'-nucleotidase (dUMP), EC 3.1.3.5, 3.1.3.89
   DUMP + H2O → Deoxyuridine + Phosphate  (cytosol)
   Genes: k141_300_57 or k141_86_189

49. Deoxyuridine kinase (ATP:Deoxyuridine), EC 2.7.1.145, 2.7.1.21
   ATP + Deoxyuridine → ADP + DUMP + H+  (cytosol)
   Genes: k141_266_62

50. Thymidylate synthase, EC 2.1.1.45
   DUMP + 5,10-Methylenetetrahydrofolate → 7,8-Dihydrofolate + DTMP  (cytosol)
   Genes: k141_142_105

51. DTMP kinase, EC 2.7.4.12, 2.7.4.13, 2.7.4.9
   ATP + DTMP ⇌ ADP + DTDP  (cytosol)

52. Nucleoside-diphosphate kinase (ATP:dTDP), EC 2.7.4.6
   ATP + DTDP ⇌ ADP + DTTP  (cytosol)
   Genes: k141_282_58 or k141_86_90

53. Nucleoside triphosphate pyrophosphorylase (dttp), EC 3.6.1.19, 3.6.1.9
   DTTP + H2O → DTMP + H+ + Diphosphate  (cytosol)
   Genes: k141_311_38 or k141_349_54

54. 5'-nucleotidase (dTMP), EC 3.1.3.35, 3.1.3.5, 3.1.3.89
   DTMP + H2O → Phosphate + Thymidine  (cytosol)
   Genes: k141_300_57 or k141_86_189

55. Thymidine kinase (ATP:thymidine), EC 2.7.1.145, 2.7.1.21
   ATP + Thymidine → ADP + DTMP + H+  (cytosol)
   Genes: k141_266_62

56. Uridylate kinase (dUMP), EC 2.7.4.13, 2.7.4.4, 2.7.4.9
   ATP + DUMP ⇌ ADP + DUDP  (cytosol)
   Genes: k141_142_126 or k141_266_97

57. Nucleoside-diphosphate kinase (ATP:dUDP), EC 2.7.4.6
   ATP + DUDP ⇌ ADP + DUTP  (cytosol)
   Genes: k141_282_58 or k141_86_90

58. Nucleoside-diphosphate kinase (ATP:dCDP), EC 2.7.4.6
   ATP + DCDP ⇌ ADP + DCTP  (cytosol)
   Genes: k141_282_58 or k141_86_90

59. Nucleoside triphosphate pyrophosphorylase (dctp), EC 3.6.1.12, 3.6.1.65, 3.6.1.9
   DCTP + H2O → DCMP + H+ + Diphosphate  (cytosol)
   Genes: k141_311_38 or k141_86_159

60. Cytidylate kinase (dCMP), EC 2.7.4.13, 2.7.4.14, 2.7.4.25
   ATP + DCMP ⇌ ADP + DCDP  (cytosol)
   Genes: k141_142_126

61. 5'-nucleotidase (dCMP), EC 3.1.3.5, 3.1.3.89
   DCMP + H2O → Deoxycytidine + Phosphate  (cytosol)
   Genes: k141_300_57 or k141_86_189

62. Deoxycytidine deaminase, EC 3.5.4.5
   Deoxycytidine + H2O + H+ → Deoxyuridine + Ammonium  (cytosol)
   Genes: k141_111_94

63. Ribonucleoside-triphosphate reductase (CTP) (flavodoxin)
   CTP + Flavodoxin (reduced) - obsolete → DCTP + Flavodoxin (oxidized) - obsolete + H2O  (cytosol)
   Genes: k141_142_28 or (k141_142_28 and k141_287_71) or (k141_142_28 and k141_83_33)

64. Ribonucleoside-diphosphate reductase (CDP), EC 1.17.4.1
   CDP + Reduced thioredoxin → DCDP + H2O + Oxidized thioredoxin  (cytosol)
   Genes: k141_185_47 or k141_190_44 or k141_266_120 or k141_266_179 or k141_287_10 or (k141_185_47 and k141_190_44) or (k141_190_44 and k141_266_120)

65. Diguanylate cyclase
   2 GTP → Cyclic diguanosine monophosphate + 2 Diphosphate  (cytosol)
   Genes: k141_212_11 or k141_235_44 or k141_287_281 or k141_287_78 or k141_288_450

66. GTP diphosphohydrolase, EC 3.6.1.5
   GTP + 2 H2O → GMP + 2 H+ + 2 Phosphate  (cytosol)
   Genes: k141_86_184

67. GTP amine hydrolysis (spontaneous)
   GTP + H2O + H+ → Ammonium + XTP  (cytosol)
   Genes: none (spontaneous)

68. Nucleoside triphosphate pyrophosphorylase (xtp), EC 3.6.1.-, 3.6.1.66
   H2O + XTP → H+ + Diphosphate + Xanthosine 5'-phosphate  (cytosol)
   Genes: k141_300_150 or k141_311_38

69. Guanylate cyclase, EC 4.6.1.1, 4.6.1.2
   GTP → 3',5'-Cyclic GMP + Diphosphate  (cytosol)
   Genes: k141_287_78

70. 3',5'-cyclic-nucleotide phosphodiesterase, EC 3.1.4.17, 3.1.4.35
   3',5'-Cyclic GMP + H2O → GMP + H+  (cytosol)
   Genes: k141_249_70

71. Linear diguanylate phosphodiesterase
   5-Phosphoguanylyl(3->5)guanosine + H2O → 2 GMP + H+  (cytosol)

72. Nucleoside-diphosphate kinase (ATP:GDP), EC 2.7.4.6
   ATP + GDP ⇌ ADP + GTP  (cytosol)
   Genes: k141_282_58 or k141_86_90

73. Nucleoside-diphosphate kinase (ATP:UDP), EC 2.7.4.6
   ATP + UDP ⇌ ADP + UTP  (cytosol)
   Genes: k141_282_58 or k141_86_90

74. Nucleoside triphosphate pyrophosphorylase (utp), EC 3.6.1.8, 3.6.1.9
   H2O + UTP → H+ + Diphosphate + UMP  (cytosol)
   Genes: k141_311_38 or k141_349_54

75. Ribonucleoside triphosphate reductase  UTP, EC 1.17.4.2
   Reduced thioredoxin + UTP → DUTP + H2O + Oxidized thioredoxin  (cytosol)
   Genes: k141_142_28 or k141_266_120

76. Ribonucleoside-triphosphate reductase (UTP) (flavodoxin)
   Flavodoxin (reduced) - obsolete + UTP → DUTP + Flavodoxin (oxidized) - obsolete + H2O  (cytosol)
   Genes: k141_142_28 or (k141_142_28 and k141_287_71) or (k141_142_28 and k141_83_33)

77. Nicotinate-nucleotide adenylyltransferase, EC 2.7.7.1, 2.7.7.18
   ATP + H+ + Nicotinate D-ribonucleotide ⇌ Deamino-NAD+ + Diphosphate  (cytosol)
   Genes: k141_142_11

78. 5'-nucleotidase (XMP), EC 3.1.3.5
   H2O + Xanthosine 5'-phosphate → Phosphate + Xanthosine  (periplasm)
   Genes: k141_300_57

79. 5'-nucleotidase (dIMP) (periplasm)
   DIMP C10H12N4O7P + H2O → Deoxyinosine + Phosphate  (periplasm)
   Genes: k141_300_57

80. 5'-nucleotidase (dUMP), EC 3.1.3.5, 3.1.3.89
   DUMP + H2O → Deoxyuridine + Phosphate  (periplasm)
   Genes: k141_300_57

81. 5'-nucleotidase (UMP), EC 3.1.3.5
   H2O + UMP → Phosphate + Uridine  (periplasm)
   Genes: k141_300_57

82. 5'-nucleotidase (dCMP), EC 3.1.3.5, 3.1.3.89
   DCMP + H2O → Deoxycytidine + Phosphate  (periplasm)
   Genes: k141_300_57

83. 5'-nucleotidase (CMP), EC 3.1.3.5, 3.1.3.91
   CMP + H2O → Cytidine + Phosphate  (cytosol)
   Genes: k141_300_57 or k141_86_189

84. ATP:cytidine 5'-phosphotransferase, EC 2.7.1.213, 2.7.1.48
   ATP + Cytidine → ADP + CMP + H+  (cytosol)
   Genes: k141_185_10 or k141_300_86

85. Cytidine kinase (GTP), EC 2.7.1.213, 2.7.1.48
   Cytidine + GTP → CMP + GDP + H+  (cytosol)
   Genes: k141_185_10 or k141_300_86

86. 5'-nucleotidase (dTMP), EC 3.1.3.35, 3.1.3.5, 3.1.3.89
   DTMP + H2O → Phosphate + Thymidine  (periplasm)
   Genes: k141_300_57

87. 5'-nucleotidase (dAMP), EC 3.1.3.5, 3.1.3.89
   DAMP + H2O → Deoxyadenosine + Phosphate  (periplasm)
   Genes: k141_300_57

88. 5'-nucleotidase (AMP), EC 3.1.3.5
   AMP + H2O → Adenosine + Phosphate  (cytosol)
   Genes: k141_300_57 or k141_86_189

89. Adenosine deaminase, EC 3.5.4.4
   Adenosine + H2O + H+ → Inosine + Ammonium  (cytosol)
   Genes: k141_266_105

90. Adenosine kinase, EC 2.7.1.20, 2.7.1.74
   Adenosine + ATP → ADP + AMP + H+  (cytosol)
   Genes: k141_282_58 or k141_33_347

91. 5'-nucleotidase (dGMP), EC 3.1.3.5, 3.1.3.89
   DGMP + H2O → Deoxyguanosine + Phosphate  (periplasm)
   Genes: k141_300_57

92. Nucleoside-triphosphatase (GTP), EC 3.6.1.15, 3.6.1.5, 3.6.5.1, 3.6.5.2, 3.6.5.3, 3.6.5.4, 3.6.5.5, 3.6.5.6
   GTP + H2O → GDP + H+ + Phosphate  (cytosol)
   Genes: k141_110_31 or k141_266_80 or k141_266_87 or k141_288_66 or k141_86_204 or (k141_110_19 and k141_110_31 and k141_266_157 and k141_300_150)

93. Nucleoside triphosphate pyrophosphorylase (gtp), EC 3.6.1.-, 3.6.1.8, 3.6.1.9
   GTP + H2O → GMP + H+ + Diphosphate  (cytosol)
   Genes: k141_311_38 or k141_33_288

94. Nucleoside triphosphate pyrophosphorylase (atp), EC 3.6.1.8, 3.6.1.9
   ATP + H2O → AMP + H+ + Diphosphate  (cytosol)
   Genes: k141_311_38

95. Nucleoside triphosphate tripolyhydrolase
   GTP + H2O → Guanosine + Inorganic triphosphate  (cytosol)
   Genes: k141_288_118

96. Pyruvate kinase(2), EC 2.7.1.40
   H+ + Phosphoenolpyruvate + UDP → Pyruvate + UTP  (cytosol)
   Genes: k141_33_238

97. Pyruvate kinase(3), EC 2.7.1.40
   GDP + H+ + Phosphoenolpyruvate → GTP + Pyruvate  (cytosol)
   Genes: k141_33_238

98. Ribonucleoside-diphosphate reductase (ADP), EC 1.17.4.1
   ADP + Reduced thioredoxin → DADP + H2O + Oxidized thioredoxin  (cytosol)
   Genes: k141_185_47 or k141_190_44 or k141_266_120 or k141_266_179 or k141_287_10 or (k141_185_47 and k141_190_44) or (k141_190_44 and k141_266_120)

99. Deoxyadenylate kinase, EC 2.7.4.11, 2.7.4.13, 2.7.4.3
   ATP + DAMP ⇌ ADP + DADP  (cytosol)
   Genes: k141_282_58

100. Nucleoside-diphosphate kinase (ATP:dADP), EC 2.7.4.6
   ATP + DADP ⇌ ADP + DATP  (cytosol)
   Genes: k141_282_58 or k141_86_90

101. DATP amine hydrolysis (spontaneous)
   DATP + H2O + H+ → DITP(4-) + Ammonium  (cytosol)
   Genes: none (spontaneous)

102. Nucleoside-triphosphatase (dITP)
   DITP(4-) + H2O → DIDP; 2'-deoxyinosine-5'-diphosphate(3-) + H+ + Phosphate  (cytosol)
   Genes: k141_300_150

103. Nucleoside triphosphate pyrophosphorylase (ditp), EC 3.6.1.-, 3.6.1.66
   DITP(4-) + H2O → DIMP C10H12N4O7P + H+ + Diphosphate  (cytosol)
   Genes: k141_300_150 or k141_311_38

104. 5'-nucleotidase (dIMP)
   DIMP C10H12N4O7P + H2O → Deoxyinosine + Phosphate  (cytosol)
   Genes: k141_86_189

105. Nucleoside triphosphate pyrophosphorylase (datp), EC 3.6.1.19, 3.6.1.9
   DATP + H2O → DAMP + H+ + Diphosphate  (cytosol)
   Genes: k141_311_38

106. 5'-nucleotidase (dAMP), EC 3.1.3.5, 3.1.3.89
   DAMP + H2O → Deoxyadenosine + Phosphate  (cytosol)
   Genes: k141_300_57 or k141_86_189

107. Deoxyadenosine deaminase, EC 3.5.4.4
   Deoxyadenosine + H2O + H+ → Deoxyinosine + Ammonium  (cytosol)
   Genes: k141_266_105

108. Ribonucleoside-diphosphate reductase (GDP), EC 1.17.4.1
   GDP + Reduced thioredoxin → DGDP + H2O + Oxidized thioredoxin  (cytosol)
   Genes: k141_185_47 or k141_190_44 or k141_266_120 or k141_266_179 or k141_287_10 or (k141_185_47 and k141_190_44) or (k141_190_44 and k141_266_120)

109. Deoxyguanylate kinase (dGMP:ATP), EC 2.7.4.12, 2.7.4.13, 2.7.4.8
   ATP + DGMP ⇌ ADP + DGDP  (cytosol)
   Genes: k141_142_12

110. Nucleoside-diphosphate kinase (ATP:dGDP), EC 2.7.4.6
   ATP + DGDP ⇌ ADP + DGTP  (cytosol)
   Genes: k141_282_58 or k141_86_90

111. Nucleoside triphosphate pyrophosphorylase (dgtp), EC 3.6.1.-, 3.6.1.19, 3.6.1.9
   DGTP + H2O → DGMP + H+ + Diphosphate  (cytosol)
   Genes: k141_311_38 or k141_33_288

112. 5'-nucleotidase (dGMP), EC 3.1.3.5, 3.1.3.89
   DGMP + H2O → Deoxyguanosine + Phosphate  (cytosol)
   Genes: k141_300_57 or k141_86_189

113. Nucleoside triphosphate tripolyhydrolase, EC 3.1.5.1
   DGTP + H2O → Deoxyguanosine + Inorganic triphosphate  (cytosol)
   Genes: k141_288_118

114. Ribonucleoside-diphosphate reductase (UDP), EC 1.17.4.1
   Reduced thioredoxin + UDP → DUDP + H2O + Oxidized thioredoxin  (cytosol)
   Genes: k141_185_47 or k141_190_44 or k141_266_120 or k141_266_179 or k141_287_10 or (k141_185_47 and k141_190_44) or (k141_190_44 and k141_266_120)

115. Ribonucleoside triphosphate reductase  ATP, EC 1.17.4.2
   ATP + Reduced thioredoxin → DATP + H2O + Oxidized thioredoxin  (cytosol)
   Genes: k141_142_28 or k141_266_120

116. Ribonucleoside-triphosphate reductase (ATP) (flavodoxin)
   ATP + Flavodoxin (reduced) - obsolete → DATP + Flavodoxin (oxidized) - obsolete + H2O  (cytosol)
   Genes: k141_142_28 or (k141_142_28 and k141_287_71) or (k141_142_28 and k141_83_33)

117. Ribonucleoside triphosphate reductase  GTP, EC 1.17.4.2
   GTP + Reduced thioredoxin → DGTP + H2O + Oxidized thioredoxin  (cytosol)
   Genes: k141_142_28 or k141_266_120

118. Ribonucleoside-triphosphate reductase (GTP) (flavodoxin)
   Flavodoxin (reduced) - obsolete + GTP → DGTP + Flavodoxin (oxidized) - obsolete + H2O  (cytosol)
   Genes: k141_142_28 or (k141_142_28 and k141_287_71) or (k141_142_28 and k141_83_33)

Genes: k141_86_189, k141_266_105, k141_282_58, k141_33_347, k141_33_288, k141_114_87, k141_282_59, k141_288_376, k141_300_296, k141_350_11, k141_266_284, k141_287_167, k141_185_10, k141_300_86, k141_111_80, k141_142_126, k141_111_94, k141_142_12, k141_212_11, k141_235_44, k141_287_281, k141_287_78, k141_288_450, k141_111_78, k141_266_62, k141_119_14, k141_233_74, k141_288_119, k141_311_38, k141_86_184, k141_83_38, k141_86_90, k141_142_11, k141_300_57, k141_266_87, k141_300_150, k141_110_31, k141_266_80, k141_288_66, k141_86_204, k141_110_19, k141_266_157, k141_86_159, k141_349_54, k141_288_118, k141_249_70, k141_33_238, k141_185_47, k141_190_44, k141_266_120, k141_266_179, k141_287_10, k141_142_28, k141_287_71, k141_83_33, k141_142_105, k141_266_97, k141_33_357